Alanine and aspartate metabolism in Bacillus cereus BAG2X1 3
Subsystem of AGORA2 Bacillus cereus BAG2X1 3, a genome-scale metabolic model of Bacillus cereus BAG2X1 3, version 2.01. It holds 16 reactions and 34 genes.

reaction | equation | compartment | EC | gene rule | PMID
ALAD_R: Alanine dehydrogenase (EC 1.4.1.1) | L-alanine + H2O + NAD+ ⇌ H+ + NADH + Ammonium + Pyruvate | cytosol | 1.4.1.1 | ICY_RS20330 or WP_001219750.1 or ICY_RS03300 or WP_001219391.1 | -
L_ALAOPAT: ala-L[c]:3-oxopropanoate aminotransferase | 2-methyl-3-oxopropanoate + L-alanine ⇌ (S)-3-aminoisobutyric acid + Pyruvate | cytosol | 2.6.1.18 | WP_000648389.1 or WP_000312955.1 | -
ALAR: Alanine Racemase | L-alanine ⇌ D-alanine | cytosol | 5.1.1.1 | 1053181.3.2758.peg or 1053181.3.4464.peg | -
ALAALA: D-alanine--D-alanine ligase (EC 6.3.2.4) | 2 D-alanine + ATP → ADP + D-Alanyl-D-alanine + H+ + phosphate | cytosol | 6.3.2.4 | - | -
DAAD: D-Amino acid dehydrogenase | D-alanine + FAD + H2O → FADH2 + Ammonium + Pyruvate | cytosol | 1.4.99.1 | ICY_RS11915 | -
DASPAT: D-Aspartate:2-oxoglutarate aminotransferase | 4-hydroxy-2-oxoglutarate(2-) + D-aspartate ⇌ erythro-4-hydroxy-L-glutamate(1-) + Oxaloacetate | cytosol | - | WP_000648389.1 or WP_000312955.1 | -
ASPTA: Aspartate Transaminase | 2-Oxoglutarate + L-aspartate ⇌ L-glutamate + Oxaloacetate | cytosol | 2.6.1.1 | 1053181.3.1512.peg or 1053181.3.2021.peg or 1053181.3.2325.peg or 1053181.3.2363.peg or 1053181.3.2364.peg or 1053181.3.2835.peg or 1053181.3.3226.peg or 1053181.3.407.peg or 1053181.3.412.peg or 1053181.3.4923.peg | -
DASPO1: D-Aspartate Oxidase | D-aspartate + H2O + O2 → Hydrogen peroxide + Ammonium + Oxaloacetate | cytosol | - | WP_000251558.1 | -
NACASPAH: N-Acetyl-L-Aspartate Amidohydrolase | N-acetyl-L-aspartate(2-) + H2O → Acetate + L-aspartate | cytosol | 3.5.1.15 | ICY_RS13100 | -
ARGSS: Argininosuccinate Synthase | L-aspartate + ATP + L-citrulline → AMP + N(omega)-(L-Arginino)succinate + H+ + Diphosphate | cytosol | 6.3.4.5 | 1053181.3.641_23.peg | -
ARGSL: Argininosuccinate Lyase | N(omega)-(L-Arginino)succinate ⇌ L-arginine + Fumarate | cytosol | 4.3.2.1 | 1053181.3.1702_26.peg or 1053181.3.4410_25.peg or 1053181.3.642_26.peg | -
ASNS1: Asparagine Synthase (Glutamine-Hydrolysing) | L-aspartate + ATP + L-glutamine + H2O → AMP + L-asparagine + L-glutamate + H+ + Diphosphate | cytosol | 6.3.5.4 | 1053181.3.2655_11.peg or 1053181.3.3622_11.peg | -
r0127: L-Asparagine Amidohydrolase / Cyanoamino Acid Metabolism / Nitrogen Metabolism Ec:3.5.1.1 Ec:3.5.1.38 | L-asparagine + H2O → L-aspartate + Ammonium | cytosol | 3.5.1.38 | 1053181.3.3277_15.peg | -
ASNS2: asparagine synthetase | L-aspartate + ATP + Ammonium → AMP + L-asparagine + H+ + Diphosphate | cytosol | 6.3.1.1 | 1053181.3.3026.peg | -
ASPNH4Li: L Aspartate ammonia ligase ADP forming, irreversible | L-aspartate + ATP + Ammonium → ADP + L-asparagine + H+ + phosphate | cytosol | - | WP_000287848.1 | -
ASPT: L-aspartase | L-aspartate → Fumarate + Ammonium | cytosol | 4.3.1.1 | WP_000224170.1 or ICY_RS14930 or ICY_RS20250 or WP_000562142.1 | -

Genes: ICY_RS20330, WP_001219750.1, ICY_RS03300, WP_001219391.1, 1053181.3.2758.peg, 1053181.3.4464.peg, 1053181.3.1702_26.peg, 1053181.3.4410_25.peg, 1053181.3.642_26.peg, 1053181.3.641_23.peg, 1053181.3.2655_11.peg, 1053181.3.3622_11.peg, 1053181.3.3026.peg, WP_000287848.1, WP_000224170.1, ICY_RS14930, ICY_RS20250, WP_000562142.1, 1053181.3.1512.peg, 1053181.3.2021.peg, 1053181.3.2325.peg, 1053181.3.2363.peg, 1053181.3.2364.peg, 1053181.3.2835.peg, 1053181.3.3226.peg, 1053181.3.407.peg, 1053181.3.412.peg, 1053181.3.4923.peg, ICY_RS11915, WP_000648389.1, WP_000312955.1, WP_000251558.1, ICY_RS13100, 1053181.3.3277_15.peg